CoA synthesis in Staphylococcus aureus M1083
Subsystem of AGORA2 Staphylococcus aureus M1083, a genome-scale metabolic model of Staphylococcus aureus M1083, version 2.01. It holds 11 reactions and 9 genes.

reaction | equation | compartment | EC | gene rule | PMID
ACPS1: acyl-carrier protein synthase | apoprotein + CoA => acyl carrier protein + H+ + adenosine 3,5-bismonophosphate(4-) | cytosol | 2.7.8.7 | - | -
MOHMT: 3-methyl-2-oxobutanoate hydroxymethyltransferase | 3-methyl-2-oxobutanoate + H2O + 5,10-Methylenetetrahydrofolate => 2-Dehydropantoate + 5,6,7,8-Tetrahydrofolate | cytosol | 2.1.2.11 | 1169264.3.2448.peg | -
DPR: 2-dehydropantoate 2-reductase | 2-Dehydropantoate + H+ + NADPH => NADP+ + (R)-Pantoate | cytosol | 1.1.1.169 | 1169264.3.2295.peg or 1169264.3.2449.peg | -
PANTS: pantothenate synthase | beta-alanine + ATP + (R)-Pantoate => AMP + H+ + (R)-Pantothenate + Diphosphate | cytosol | 6.3.2.1 | 1169264.3.2447.peg | -
PNTK: Pantothenate Kinase | ATP + (R)-Pantothenate => D-4-Phosphopantothenate + ADP + H+ | cytosol | 2.7.1.33 | 1169264.3.1985_8.peg | -
PPNCL3: Phosphopantothenate-Cysteine Ligase | D-4-Phosphopantothenate + ATP + L-cysteine => N-((R)-4-Phosphopantothenoyl)-L-cysteine + AMP + H+ + Diphosphate | cytosol | 6.3.2.-, 6.3.2.5 | WW3_RS09350 | -
PPCDC: Phosphopantothenoylcysteine Decarboxylase | N-((R)-4-Phosphopantothenoyl)-L-cysteine + H+ => CO2 + Pantetheine 4-phosphate | cytosol | 4.1.1.36 | 1169264.3.1066.peg | -
PTPAT: Phosphopantetheine Adenylyltransferase (Ec 2.7.7.3) | ATP + H+ + Pantetheine 4-phosphate => Dephospho-CoA + Diphosphate | cytosol | - | 1169264.3.946_15.peg | -
DPCOAK: Dephospho Coenzyme A Kinase | ATP + Dephospho-CoA => ADP + CoA + H+ | cytosol | 2.7.1.24 | 1169264.3.1545_12.peg | -
r0578: ATP:Pantothenate 4-Phosphotransferase | ATP + pantetheine <=> ADP + H+ + Pantetheine 4-phosphate | cytosol | 2.7.1.33 | 1169264.3.1985_8.peg | -
r0671: (R)-4-Phosphopantothenate:L-Cysteine Ligase Ec:6.3.2.5 | D-4-Phosphopantothenate + CTP + L-cysteine => N-((R)-4-Phosphopantothenoyl)-L-cysteine + CMP + H+ + Diphosphate | cytosol | 6.3.2.5 | 1169264.3.1066.peg | -

Genes: 1169264.3.1545_12.peg, 1169264.3.2295.peg, 1169264.3.2449.peg, 1169264.3.2448.peg, 1169264.3.2447.peg, 1169264.3.1985_8.peg, 1169264.3.1066.peg, WW3_RS09350, 1169264.3.946_15.peg